# Biosynthesis of amino acids - Aggregatibacter actinomycetemcomitans NUM4039
KEGG pathway aacn01230
Organism: Aggregatibacter actinomycetemcomitans NUM4039 (Prokaryotes > Bacteria > other Gammaproteobacteria > Aggregatibacter)
Derived from the reference map by orthology, which does not show that the pathway is active here.
Class: Pathway map

This map presents a modular architecture of the biosynthesis pathways of twenty amino acids, which may be viewed as consisting of the core part and its extensions. The core part is the KEGG module for conversion of three-carbon compounds from glyceraldehyde-3P to pyruvate, together with the pathways around serine and glycine. This KEGG module is the most conserved one in the KEGG MODULE database and is found in almost all the completely sequenced genomes. The extensions are the pathways containing the reaction modules RM001, RM033, RM032, and RM002 for biosynthesis of branched-chain amino acids (left) and basic amino acids (bottom), and the pathways for biosynthesis of histidine and aromatic amino acids (top right). It is interesting to note that the so-called essential amino acids that cannot be synthesized in human and other organisms generally appear in these extensions. Furthermore, the bottom extension of basic amino acids appears to be most divergent containing multiple pathways for lysine biosynthesis and multiple gene sets for arginine biosynthesis.

Methionine biosynthesis, aspartate => homoserine => methionine (module M00017, complete in this genome)
1. L-Aspartate => 4-Phospho-L-aspartate. ATP + L-Aspartate <=> ADP + 4-Phospho-L-aspartate (R00480, EC 2.7.2.4). Catalysed by bifunctional aspartokinase / homoserine dehydrogenase 1: AANUM_2320.
2. 4-Phospho-L-aspartate => L-Aspartate 4-semialdehyde. L-Aspartate 4-semialdehyde + Orthophosphate + NADP+ <=> 4-Phospho-L-aspartate + NADPH + H+ (R02291, EC 1.2.1.11). Catalysed by aspartate-semialdehyde dehydrogenase: AANUM_0283.
3. L-Aspartate 4-semialdehyde => L-Homoserine. L-Homoserine + NAD+ <=> L-Aspartate 4-semialdehyde + NADH + H+ (R01773, EC 1.1.1.3). Catalysed by bifunctional aspartokinase / homoserine dehydrogenase 1: AANUM_2320. Alternatively: L-Homoserine + NADP+ <=> L-Aspartate 4-semialdehyde + NADPH + H+ (R01775, EC 1.1.1.3). Catalysed by bifunctional aspartokinase / homoserine dehydrogenase 1: AANUM_2320.
4. L-Homoserine => O-Succinyl-L-homoserine. Succinyl-CoA + L-Homoserine <=> CoA + O-Succinyl-L-homoserine (R01777, EC 2.3.1.46). Catalysed by homoserine O-acetyltransferase/O-succinyltransferase: AANUM_2009.
5. O-Succinyl-L-homoserine => L-Cystathionine. O-Succinyl-L-homoserine + L-Cysteine <=> L-Cystathionine + Succinate (R03260, EC 2.5.1.48). Catalysed by cystathionine gamma-synthase: AANUM_1234.
6. From the product of step 3: L-Homoserine => O-Phospho-L-homoserine. ATP + L-Homoserine <=> ADP + O-Phospho-L-homoserine (R01771, EC 2.7.1.39). Catalysed by homoserine kinase: AANUM_2321.
7. O-Phospho-L-homoserine => L-Cystathionine. Reaction R13363. No gene is listed for this step.
8. L-Cystathionine => L-Homocysteine. L-Cystathionine + H2O <=> L-Homocysteine + Ammonia + Pyruvate (R01286, EC 4.4.1.13). Catalysed by cysteine-S-conjugate beta-lyase: AANUM_2254; cysteine-S-conjugate beta-lyase: AANUM_0225.
9. L-Homocysteine => L-Methionine. 5-Methyltetrahydropteroyltri-L-glutamate + L-Homocysteine <=> Tetrahydropteroyltri-L-glutamate + L-Methionine (R04405, EC 2.1.1.14). Catalysed by 5-methyltetrahydropteroyltriglutamate--homocysteine methyltransferase: AANUM_1918.

Shikimate pathway, phosphoenolpyruvate + erythrose-4P => chorismate (module M00022, complete in this genome)
1. Phosphoenolpyruvate + D-Erythrose 4-phosphate => 2-Dehydro-3-deoxy-D-arabino-heptonate 7-phosphate. Phosphoenolpyruvate + D-Erythrose 4-phosphate + H2O <=> 2-Dehydro-3-deoxy-D-arabino-heptonate 7-phosphate + Orthophosphate (R01826, EC 2.5.1.54). Catalysed by 3-deoxy-7-phosphoheptulonate synthase: AANUM_1614.
2. 2-Dehydro-3-deoxy-D-arabino-heptonate 7-phosphate => 3-Dehydroquinate. 2-Dehydro-3-deoxy-D-arabino-heptonate 7-phosphate <=> 3-Dehydroquinate + Orthophosphate (R03083, EC 4.2.3.4). Catalysed by 3-dehydroquinate synthase: AANUM_0821.
3. 3-Dehydroquinate => 3-Dehydroshikimate. 3-Dehydroquinate <=> 3-Dehydroshikimate + H2O (R03084, EC 4.2.1.10). Catalysed by 3-dehydroquinate dehydratase II: aroQ (AANUM_0495).
4. 3-Dehydroshikimate => Shikimate. Shikimate + NADP+ <=> 3-Dehydroshikimate + NADPH + H+ (R02413, EC 1.1.1.25). Catalysed by shikimate dehydrogenase: AANUM_0621, AANUM_1977.
5. Shikimate => Shikimate 3-phosphate. ATP + Shikimate <=> ADP + Shikimate 3-phosphate (R02412, EC 2.7.1.71). Catalysed by shikimate kinase: AANUM_0820.
6. Shikimate 3-phosphate => 5-O-(1-Carboxyvinyl)-3-phosphoshikimate. Phosphoenolpyruvate + Shikimate 3-phosphate <=> Orthophosphate + 5-O-(1-Carboxyvinyl)-3-phosphoshikimate (R03460, EC 2.5.1.19). Catalysed by 3-phosphoshikimate 1-carboxyvinyltransferase: AANUM_1393.
7. 5-O-(1-Carboxyvinyl)-3-phosphoshikimate => Chorismate. 5-O-(1-Carboxyvinyl)-3-phosphoshikimate <=> Chorismate + Orthophosphate (R01714, EC 4.2.3.5). Catalysed by chorismate synthase: AANUM_1839.

Tryptophan biosynthesis, chorismate => tryptophan (module M00023, complete in this genome)
1. Chorismate => Anthranilate. Chorismate + Ammonia <=> Anthranilate + Pyruvate + H2O (R00985, EC 4.1.3.27). Catalysed by anthranilate synthase component I: AANUM_1725; anthranilate synthase component II: AANUM_1724. Alternatively: Chorismate + L-Glutamine <=> Anthranilate + Pyruvate + L-Glutamate (R00986, EC 4.1.3.27). Catalysed by anthranilate synthase component I: AANUM_1725; anthranilate synthase component II: AANUM_1724.
2. Anthranilate => N-(5-Phospho-D-ribosyl)anthranilate. N-(5-Phospho-D-ribosyl)anthranilate + Diphosphate <=> Anthranilate + 5-Phospho-alpha-D-ribose 1-diphosphate (R01073, EC 2.4.2.18). Catalysed by anthranilate phosphoribosyltransferase: AANUM_1722.
3. N-(5-Phospho-D-ribosyl)anthranilate <=> 1-(2-Carboxyphenylamino)-1-deoxy-D-ribulose 5-phosphate (R03509, EC 5.3.1.24). Catalysed by indole-3-glycerol phosphate synthase / phosphoribosylanthranilate isomerase: AANUM_1718.
4. 1-(2-Carboxyphenylamino)-1-deoxy-D-ribulose 5-phosphate => Indoleglycerol phosphate. 1-(2-Carboxyphenylamino)-1-deoxy-D-ribulose 5-phosphate <=> Indoleglycerol phosphate + CO2 + H2O (R03508, EC 4.1.1.48). Catalysed by indole-3-glycerol phosphate synthase / phosphoribosylanthranilate isomerase: AANUM_1718.
5. Indoleglycerol phosphate => L-Tryptophan. L-Serine + Indoleglycerol phosphate <=> L-Tryptophan + D-Glyceraldehyde 3-phosphate + H2O (R02722, EC 4.2.1.20). Catalysed by tryptophan synthase alpha chain: AANUM_1705; tryptophan synthase beta chain: AANUM_1706.

Glycolysis, core module involving three-carbon compounds (module M00002, complete in this genome)
1. Glycerone phosphate <=> D-Glyceraldehyde 3-phosphate. D-Glyceraldehyde 3-phosphate <=> Glycerone phosphate (R01015, EC 5.3.1.1). Catalysed by triosephosphate isomerase (TIM): AANUM_0490.
2. D-Glyceraldehyde 3-phosphate <=> 3-Phospho-D-glyceroyl phosphate. D-Glyceraldehyde 3-phosphate + Orthophosphate + NAD+ <=> 3-Phospho-D-glyceroyl phosphate + NADH + H+ (R01061, EC 1.2.1.12). Catalysed by glyceraldehyde 3-phosphate dehydrogenase (phosphorylating): AANUM_0173.
3. 3-Phospho-D-glyceroyl phosphate <=> 3-Phospho-D-glycerate. ATP + 3-Phospho-D-glycerate <=> ADP + 3-Phospho-D-glyceroyl phosphate (R01512, EC 2.7.2.3). Catalysed by phosphoglycerate kinase: AANUM_0607.
4. 3-Phospho-D-glycerate <=> 2-Phospho-D-glycerate. 2-Phospho-D-glycerate <=> 3-Phospho-D-glycerate (R01518, EC 5.4.2.11). Catalysed by 2,3-bisphosphoglycerate-dependent phosphoglycerate mutase: AANUM_1084.
5. 2-Phospho-D-glycerate <=> Phosphoenolpyruvate. 2-Phospho-D-glycerate <=> Phosphoenolpyruvate + H2O (R00658, EC 4.2.1.11). Catalysed by enolase 1/2/3: eno (AANUM_0755).
6. Phosphoenolpyruvate => Pyruvate. ATP + Pyruvate <=> ADP + Phosphoenolpyruvate (R00200, EC 2.7.1.40). Catalysed by pyruvate kinase: AANUM_1702.

Pentose phosphate pathway, non-oxidative phase, fructose-6P => ribose-5P (module M00007, complete in this genome)
1. D-Fructose 6-phosphate + D-Glyceraldehyde 3-phosphate <=> D-Erythrose 4-phosphate + D-Xylulose 5-phosphate (R01067, EC 2.2.1.1). Catalysed by transketolase: AANUM_0906, AANUM_2226, AANUM_2227.
2. D-Erythrose 4-phosphate + D-Fructose 6-phosphate <=> Sedoheptulose 7-phosphate + D-Glyceraldehyde 3-phosphate. Sedoheptulose 7-phosphate + D-Glyceraldehyde 3-phosphate <=> D-Erythrose 4-phosphate + D-Fructose 6-phosphate (R08575, EC 2.2.1.2). Catalysed by transaldolase: AANUM_0907.
3. Sedoheptulose 7-phosphate + D-Glyceraldehyde 3-phosphate <=> D-Ribose 5-phosphate + D-Xylulose 5-phosphate (R01641, EC 2.2.1.1). Catalysed by transketolase: AANUM_0906, AANUM_2226, AANUM_2227.
4. D-Xylulose 5-phosphate <=> D-Ribulose 5-phosphate. D-Ribulose 5-phosphate <=> D-Xylulose 5-phosphate (R01529, EC 5.1.3.1). Catalysed by ribulose-phosphate 3-epimerase: AANUM_0916.
5. D-Ribulose 5-phosphate <=> D-Ribose 5-phosphate. D-Ribose 5-phosphate <=> D-Ribulose 5-phosphate (R01056, EC 5.3.1.6). Catalysed by ribose 5-phosphate isomerase A: AANUM_0095.

Serine biosynthesis, glycerate-3P => serine (module M00020, complete in this genome)
1. 3-Phospho-D-glycerate <=> 3-Phosphonooxypyruvate. 3-Phospho-D-glycerate + NAD+ <=> 3-Phosphonooxypyruvate + NADH + H+ (R01513, EC 1.1.1.95). Catalysed by D-3-phosphoglycerate dehydrogenase / 2-oxoglutarate reductase: AANUM_0094.
2. 3-Phosphonooxypyruvate <=> O-Phospho-L-serine. O-Phospho-L-serine + 2-Oxoglutarate <=> 3-Phosphonooxypyruvate + L-Glutamate (R04173, EC 2.6.1.52). Catalysed by phosphoserine aminotransferase: AANUM_1395.
3. O-Phospho-L-serine => L-Serine. O-Phospho-L-serine + H2O <=> L-Serine + Orthophosphate (R00582, EC 3.1.3.3). Catalysed by phosphoserine phosphatase: AANUM_0108.

Arginine biosynthesis, ornithine => arginine (module M00844, complete in this genome)
1. Carbamoyl phosphate + L-Ornithine => L-Citrulline. Carbamoyl phosphate + L-Ornithine <=> Orthophosphate + L-Citrulline (R01398, EC 2.1.3.3). Catalysed by ornithine carbamoyltransferase: arcB-1 (AANUM_0147).
2. L-Citrulline + L-Aspartate => N-(L-Arginino)succinate. ATP + L-Citrulline + L-Aspartate <=> AMP + Diphosphate + N-(L-Arginino)succinate (R01954, EC 6.3.4.5). Catalysed by argininosuccinate synthase: AANUM_1932.
3. N-(L-Arginino)succinate => L-Arginine + Fumarate. N-(L-Arginino)succinate <=> Fumarate + L-Arginine (R01086, EC 4.3.2.1). Catalysed by argininosuccinate lyase: AANUM_1119.

Cysteine biosynthesis, serine => cysteine (module M00021, complete in this genome)
1. L-Serine => O-Acetyl-L-serine. L-Serine + Acetyl-CoA <=> O-Acetyl-L-serine + CoA (R00586, EC 2.3.1.30). Catalysed by serine O-acetyltransferase: cysE (AANUM_0375).
2. O-Acetyl-L-serine + Hydrogen sulfide => L-Cysteine. O-Acetyl-L-serine + Hydrogen sulfide <=> L-Cysteine + Acetate (R00897, EC 2.5.1.47). Catalysed by cysteine synthase: AANUM_0113.

Lysine biosynthesis, succinyl-DAP pathway, aspartate => lysine (module M00016, partly present)
1. L-Aspartate => 4-Phospho-L-aspartate. Reaction R00480 (AANUM_2320), as in step 1 of module M00017.
2. 4-Phospho-L-aspartate => L-Aspartate 4-semialdehyde. Reaction R02291 (AANUM_0283), as in step 2 of module M00017.
3. L-Aspartate 4-semialdehyde => (2S,4S)-4-Hydroxy-2,3,4,5-tetrahydrodipicolinate. L-Aspartate 4-semialdehyde + Pyruvate <=> (2S,4S)-4-Hydroxy-2,3,4,5-tetrahydrodipicolinate + H2O (R10147, EC 4.3.3.7). Catalysed by 4-hydroxy-tetrahydrodipicolinate synthase: AANUM_2313.
4. (2S,4S)-4-Hydroxy-2,3,4,5-tetrahydrodipicolinate => 2,3,4,5-Tetrahydrodipicolinate. 2,3,4,5-Tetrahydrodipicolinate + NAD+ + H2O <=> (2S,4S)-4-Hydroxy-2,3,4,5-tetrahydrodipicolinate + NADH + H+ (R04198, EC 1.17.1.8). Catalysed by 4-hydroxy-tetrahydrodipicolinate reductase: AANUM_1624. Alternatively: 2,3,4,5-Tetrahydrodipicolinate + NADP+ + H2O <=> (2S,4S)-4-Hydroxy-2,3,4,5-tetrahydrodipicolinate + NADPH + H+ (R04199, EC 1.17.1.8). Catalysed by 4-hydroxy-tetrahydrodipicolinate reductase: AANUM_1624.
5. 2,3,4,5-Tetrahydrodipicolinate => N-Succinyl-2-L-amino-6-oxoheptanedioate. Succinyl-CoA + 2,3,4,5-Tetrahydrodipicolinate + H2O <=> CoA + N-Succinyl-2-L-amino-6-oxoheptanedioate (R04365, EC 2.3.1.117). Catalysed by 2,3,4,5-tetrahydropyridine-2,6-dicarboxylate N-succinyltransferase: AANUM_2012.
6. N-Succinyl-2-L-amino-6-oxoheptanedioate => N-Succinyl-LL-2,6-diaminoheptanedioate. Reaction R04475. No gene is listed for this step.
7. N-Succinyl-LL-2,6-diaminoheptanedioate => LL-2,6-Diaminoheptanedioate. N-Succinyl-LL-2,6-diaminoheptanedioate + H2O <=> Succinate + LL-2,6-Diaminoheptanedioate (R02734, EC 3.5.1.18). Catalysed by succinyl-diaminopimelate desuccinylase: AANUM_0991.
8. LL-2,6-Diaminoheptanedioate <=> meso-2,6-Diaminoheptanedioate (R02735, EC 5.1.1.7). Catalysed by diaminopimelate epimerase: AANUM_0278.
9. meso-2,6-Diaminoheptanedioate => L-Lysine. meso-2,6-Diaminoheptanedioate <=> L-Lysine + CO2 (R00451, EC 4.1.1.20). Catalysed by diaminopimelate decarboxylase: lysA (AANUM_0681).

Phenylalanine biosynthesis, chorismate => phenylpyruvate => phenylalanine (module M00024, partly present)
1. Chorismate <=> Prephenate (R01715, EC 5.4.99.5). Catalysed by chorismate mutase / prephenate dehydratase: AANUM_0994; chorismate mutase / prephenate dehydrogenase: AANUM_2016.
2. Prephenate => Phenylpyruvate. Prephenate <=> Phenylpyruvate + H2O + CO2 (R01373, EC 4.2.1.51). Catalysed by chorismate mutase / prephenate dehydratase: AANUM_0994.
3. Phenylpyruvate => L-Phenylalanine. L-Phenylalanine + 2-Oxoglutarate <=> Phenylpyruvate + L-Glutamate (R00694, EC 2.6.1.1, 2.6.1.9). Catalysed by aspartate aminotransferase: AANUM_1741; histidinol-phosphate aminotransferase: AANUM_1376, AANUM_1394.

Tyrosine biosynthesis, chorismate => HPP => tyrosine (module M00025, partly present)
1. Chorismate => Prephenate. Reaction R01715 (AANUM_0994, AANUM_2016), as in step 1 of module M00024.
2. Prephenate => 3-(4-Hydroxyphenyl)pyruvate. Prephenate + NAD+ <=> 3-(4-Hydroxyphenyl)pyruvate + CO2 + NADH + H+ (R01728, EC 1.3.1.12). Catalysed by chorismate mutase / prephenate dehydrogenase: AANUM_2016.
3. 3-(4-Hydroxyphenyl)pyruvate => L-Tyrosine. L-Tyrosine + 2-Oxoglutarate <=> 3-(4-Hydroxyphenyl)pyruvate + L-Glutamate (R00734, EC 2.6.1.1, 2.6.1.9). Catalysed by aspartate aminotransferase: AANUM_1741; histidinol-phosphate aminotransferase: AANUM_1376, AANUM_1394.

Cysteine biosynthesis, methionine => cysteine (module M00609, partly present)
1. L-Methionine => S-Adenosyl-L-methionine. Orthophosphate + Diphosphate + S-Adenosyl-L-methionine <=> ATP + L-Methionine + H2O (R00177, EC 2.5.1.6). Catalysed by S-adenosylmethionine synthetase: AANUM_0037.
2. S-Adenosyl-L-methionine => S-Adenosyl-L-homocysteine. Reaction R10404. No gene is listed for this step.
3. S-Adenosyl-L-homocysteine => S-Ribosyl-L-homocysteine. S-Adenosyl-L-homocysteine + H2O <=> S-Ribosyl-L-homocysteine + Adenine (R00194, EC 3.2.2.9). Catalysed by adenosylhomocysteine nucleosidase: AANUM_1990.
4. S-Ribosyl-L-homocysteine => L-Homocysteine. S-Ribosyl-L-homocysteine <=> (S)-4,5-Dihydroxypentane-2,3-dione + L-Homocysteine (R01291, EC 4.4.1.21). Catalysed by S-ribosylhomocysteine lyase: AANUM_0312.
5. L-Homocysteine => L-Cystathionine. Reaction R10305. No gene is listed for this step.
6. L-Cystathionine => L-Cysteine. Reaction R01001. No gene is listed for this step.

Formaldehyde assimilation, ribulose monophosphate pathway (module M00345, partly present)
1. D-Ribulose 5-phosphate + Formaldehyde <=> D-arabino-Hex-3-ulose 6-phosphate. Reaction R05338. No gene is listed for this step.
2. D-arabino-Hex-3-ulose 6-phosphate <=> D-Fructose 6-phosphate. Reaction R05339. No gene is listed for this step.
3. D-Fructose 6-phosphate <=> D-Fructose 1,6-bisphosphate. ATP + D-Fructose 6-phosphate <=> ADP + D-Fructose 1,6-bisphosphate (R00756, EC 2.7.1.11). Catalysed by 6-phosphofructokinase 1: AANUM_2352.
4. D-Fructose 1,6-bisphosphate <=> D-Glyceraldehyde 3-phosphate. D-Fructose 1,6-bisphosphate <=> Glycerone phosphate + D-Glyceraldehyde 3-phosphate (R01068, EC 4.1.2.13). Catalysed by fructose-bisphosphate aldolase, class II: AANUM_0608.

Further reactions
- 3-Methyl-2-oxobutanoic acid <=> L-Valine. L-Valine + 2-Oxoglutarate <=> 3-Methyl-2-oxobutanoic acid + L-Glutamate (R01214, EC 2.6.1.42). Catalysed by branched-chain amino acid aminotransferase: AANUM_1961.
- (S)-3-Methyl-2-oxopentanoic acid <=> L-Isoleucine. L-Isoleucine + 2-Oxoglutarate <=> (S)-3-Methyl-2-oxopentanoic acid + L-Glutamate (R02199, EC 2.6.1.42). Catalysed by branched-chain amino acid aminotransferase: AANUM_1961.
- O-Phospho-L-homoserine => L-Threonine. O-Phospho-L-homoserine + H2O <=> L-Threonine + Orthophosphate (R01466, EC 4.2.3.1). Catalysed by threonine synthase: AANUM_2323.
- L-Glutamate => L-Glutamyl 5-phosphate. ATP + L-Glutamate <=> ADP + L-Glutamyl 5-phosphate (R00239, EC 2.7.2.11). Catalysed by glutamate 5-kinase: AANUM_0326.
- L-Arogenate => L-Phenylalanine. L-Arogenate <=> L-Phenylalanine + H2O + CO2 (R00691, EC 4.2.1.51). Catalysed by chorismate mutase / prephenate dehydratase: AANUM_0994.
- D-Ribose 5-phosphate => 5-Phospho-alpha-D-ribose 1-diphosphate. ATP + D-Ribose 5-phosphate <=> AMP + 5-Phospho-alpha-D-ribose 1-diphosphate (R01049, EC 2.7.6.1). Catalysed by ribose-phosphate pyrophosphokinase: AANUM_1400.
- Phosphoribosyl-AMP => 5-(5-Phospho-D-ribosylaminoformimino)-1-(5-phosphoribosyl)-imidazole-4-carboxamide. Phosphoribosyl-AMP + H2O <=> 5-(5-Phospho-D-ribosylaminoformimino)-1-(5-phosphoribosyl)-imidazole-4-carboxamide (R04037, EC 3.5.4.19). Catalysed by phosphoribosyl-AMP cyclohydrolase: AANUM_0287.
- 3-(Imidazol-4-yl)-2-oxopropyl phosphate => L-Histidinol phosphate. L-Histidinol phosphate + 2-Oxoglutarate <=> 3-(Imidazol-4-yl)-2-oxopropyl phosphate + L-Glutamate (R03243, EC 2.6.1.9). Catalysed by histidinol-phosphate aminotransferase: AANUM_1376, AANUM_1394.
- L-Aspartate <=> Oxaloacetate. L-Aspartate + 2-Oxoglutarate <=> Oxaloacetate + L-Glutamate (R00355, EC 2.6.1.1). Catalysed by aspartate aminotransferase: AANUM_1741.
- L-Aspartate => L-Asparagine. ATP + L-Aspartate + Ammonia <=> AMP + Diphosphate + L-Asparagine (R00483, EC 6.3.1.1). Catalysed by aspartate--ammonia ligase: AANUM_0150.
- L-Glutamate => L-Glutamine. ATP + L-Glutamate + Ammonia <=> ADP + Orthophosphate + L-Glutamine (R00253, EC 6.3.1.2). Catalysed by glutamine synthetase: AANUM_2309.
- Glycine <=> L-Serine. 5,10-Methylenetetrahydrofolate + Glycine + H2O <=> Tetrahydrofolate + L-Serine (R00945, EC 2.1.2.1). Catalysed by glycine hydroxymethyltransferase: AANUM_1301.
- L-Serine => Pyruvate. L-Serine <=> Pyruvate + Ammonia (R00220, EC 4.3.1.17). Catalysed by L-serine dehydratase: AANUM_0063.
- 2-Oxoglutarate <=> L-Glutamate. L-Alanine + 2-Oxoglutarate <=> Pyruvate + L-Glutamate (R00258, EC 2.6.1.2). Catalysed by alanine-synthesizing transaminase: AANUM_0042.
- O-Phospho-L-serine => L-Cysteine. O-Phospho-L-serine + Hydrogen sulfide <=> L-Cysteine + Orthophosphate (R07274, EC 2.5.1.47). Catalysed by cysteine synthase: AANUM_0113.
- L-Leucine <=> 4-Methyl-2-oxopentanoate. L-Leucine + 2-Oxoglutarate <=> 4-Methyl-2-oxopentanoate + L-Glutamate (R01090, EC 2.6.1.42). Catalysed by branched-chain amino acid aminotransferase: AANUM_1961.

Modules complete in this genome
- Serine biosynthesis, glycerate-3P => serine (M00020)
- Cysteine biosynthesis, serine => cysteine (M00021)
- Shikimate pathway, phosphoenolpyruvate + erythrose-4P => chorismate (M00022)
- Tryptophan biosynthesis, chorismate => tryptophan (M00023)
- Glycolysis, core module involving three-carbon compounds (M00002)
- PRPP biosynthesis, ribose-5P => PRPP (M00005)
- Pentose phosphate pathway, non-oxidative phase, fructose-6P => ribose-5P (M00007)
- Methionine biosynthesis, aspartate => homoserine => methionine (M00017)
- Threonine biosynthesis, aspartate => homoserine => threonine (M00018)
- Arginine biosynthesis, ornithine => arginine (M00844)
